Alternate Carbon Metabolism in Elizabethkingia anophelis NUHP1
Subsystem of KBase model GCF_000495935.2, a genome-scale metabolic model of Elizabethkingia anophelis NUHP1. It holds 3 reactions and 5 genes.
The model file names no subsystems; reactions are grouped by the subsystem or pathway that their identifiers have in BiGG, VMH, KEGG or MetaCyc, so a group may be only a fragment of its pathway.

1. Lactose galactohydrolase, EC 3.2.1.108, 3.2.1.23
   H2O + LACT ⇌ D-Glucose + Galactose  (cytosol)
   Genes: BD94_RS17890 and BD94_RS18065 and BD94_RS12945 and BD94_RS17425
   KEGG R06114

2. Amylomaltase (maltohexaose), EC 2.4.1.25
   Maltose + Maltohexaose ⇌ D-Glucose + Maltoheptaose  (cytosol)
   Genes: BD94_RS01690

3. UDP-N-acetyl-D-glucosamine pyrophosphohydrolase (periplasm), EC 3.6.1.45
   2 H+ + UMP + N-Acetyl-D-glucosamine1-phosphate → H2O + UDP-N-acetylglucosamine  (cytosol)